Galactose metabolism in Streptococcus pyogenes Alab49
Subsystem of Path2Models BMID000000142060, a genome-scale metabolic model of Streptococcus pyogenes Alab49. It holds 17 reactions and 24 genes.
The model assigns no subsystems; reactions are grouped by the KEGG pathway of their KEGG reaction, so a group may be only a fragment of its pathway. Arrows are two-way because the pipeline did not curate directions.

reaction | equation | compartment | EC | gene rule | PMID
alpha-D-Glucose 1-phosphate 1,6-phosphomutase | alpha-D-glucose 6-phosphate(2-) <=> alpha-D-glucose 1-phosphate(2-) | intracellular | 5.4.2.10, 5.4.2.2, 5.4.2.5, 5.4.2.6, 5.4.2.8 | SPYALAB49_000929 | -
UTP:alpha-D-glucose-1-phosphate uridylyltransferase | H(+) + diphosphate(3-) + UDP-D-glucose(2-) <=> H(+) + UTP (3-) + alpha-D-glucose 1-phosphate(2-) | intracellular | 2.7.7.9 | SPYALAB49_000226 or SPYALAB49_001856 | -
UTP:D-Tagatose 6-phosphate 1-phosphotransferase | 2 H(+) + D-tagatose 1,6-bisphosphate + UDP <=> UTP (3-) + D-tagatofuranose 6-phosphate(2-) | intracellular | 2.7.1.11 | SPYALAB49_000977 or SPYALAB49_001441 or SPYALAB49_001625 | -
ATP:D-tagatose-6-phosphate 1-phosphotransferase | H(+) + D-tagatose 1,6-bisphosphate + ADP <=> ATP + D-tagatofuranose 6-phosphate(2-) | intracellular | 2.7.1.11, 2.7.1.144, 2.7.1.145, 2.7.1.56 | SPYALAB49_001441 or SPYALAB49_001625 or SPYALAB49_000977 | -
CTP:D-Tagatose 6-phosphate 1-phosphotransferase | 2 H(+) + D-tagatose 1,6-bisphosphate + CDP <=> CTP(3-) + D-tagatofuranose 6-phosphate(2-) | intracellular | 2.7.1.11 | SPYALAB49_000977 or SPYALAB49_001441 or SPYALAB49_001625 | -
ITP:D-Tagatose 6-phosphate 1-phosphotransferase | 2 H(+) + D-tagatose 1,6-bisphosphate + IDP <=> ITP(3-) + D-tagatofuranose 6-phosphate(2-) | intracellular | 2.7.1.11 | SPYALAB49_000977 or SPYALAB49_001441 or SPYALAB49_001625 | -
D-Galactose 6-phosphate ketol-isomerase | D-tagatofuranose 6-phosphate(2-) <=> D-galactose 6-phosphate | intracellular | 5.3.1.26 | SPYALAB49_001442 or SPYALAB49_001443 or SPYALAB49_001626 or SPYALAB49_001627 | -
Lactose 6-phosphate 6-phosphogalactohydrolase | H2O + lactose 6-phosphate <=> beta-D-glucose + D-galactose 6-phosphate | intracellular | 3.2.1.85 | SPYALAB49_001621 | -
ATP:alpha-D-glucose 6-phosphotransferase | H(+) + alpha-D-glucose 6-phosphate(2-) + ADP <=> ATP + alpha-D-glucose | intracellular | 2.7.1.1, 2.7.1.2 | SPYALAB49_001239 | -
alpha-D-Glucose 6-phosphate phosphohydrolase | H2O + alpha-D-glucose 6-phosphate(2-) <=> phosphate + alpha-D-glucose | intracellular | 3.1.3.9 | SPYALAB49_001239 | -
Protein-N(pai)-phosphohistidine:sugar N(pai)-phosphotransferase | 2 H(+) + galactitol 1-phosphate + Protein histidine <=> galactitol + Protein N(pi)-phospho-L-histidine | intracellular | 2.7.1.69 | SPYALAB49_001444 or SPYALAB49_001445 or SPYALAB49_001446 | -
Protein-N(pai)-phosphohistidine:sugar N(pai)-phosphotransferase | 2 H(+) + lactose 6-phosphate + Protein histidine <=> lactose + Protein N(pi)-phospho-L-histidine | intracellular | 2.7.1.69 | SPYALAB49_001622 or SPYALAB49_001623 | -
Protein-N(pai)-phosphohistidine:N-Acetyl-D-galactosamine N(pai)-phosphotransferase | 2 H(+) + Protein histidine + N-acetyl-D-galactosamine 6-phosphate <=> N-acetyl-D-galactosamine + Protein N(pi)-phospho-L-histidine | intracellular | 2.7.1.69 | SPYALAB49_000551 or SPYALAB49_000552 or SPYALAB49_000553 or SPYALAB49_000555 | -
Protein-N(pai)-phosphohistidine:D-Galactosamine N(pai)-phosphotransferase | 2 H(+) + D-galactosamine 6-phosphate + Protein histidine <=> Protein N(pi)-phospho-L-histidine + D-Chondrosamine | intracellular | 2.7.1.69 | SPYALAB49_000555 | -
D-tagatose 1,6-bisphosphate D-glyceraldehyde-3-phosphate-lyase (glycerone-phosphate-forming) | D-tagatose 1,6-bisphosphate <=> D-glyceraldehyde 3-phosphate + glycerone phosphate | intracellular | 4.1.2.40 | SPYALAB49_001440 or SPYALAB49_001624 | -
Stachyose fructohydrolase | stachyose + H2O <=> beta-D-fructofuranose + manninotriose | intracellular | 3.2.1.26 | SPYALAB49_001533 | -
Raffinose fructohydrolase | H2O + raffinose <=> melibiose + beta-D-fructofuranose | intracellular | 3.2.1.26 | SPYALAB49_001533 | -